Tyrosine metabolism in Escherichia coli KTE120
Subsystem of AGORA2 Escherichia coli KTE120, a genome-scale metabolic model of Escherichia coli KTE120, version 2.01. It holds 10 reactions and 19 genes.

reaction | equation | compartment | EC | gene rule | PMID
3, 4-Dihydroxyphenylethyleneglycol:NAD+ Oxidoreductase | 3,4-Dihydroxymandelaldehyde + proton + Nicotinamide adenine dinucleotide - reduced <=> 3,4-Dihydroxyphenylethyleneglycol + Nicotinamide adenine dinucleotide | cytosol | 1.1.1.1 | WP_001058802.1 or WII_RS06390 or WII_RS03210 or WII_RS18910 or WII_RS15530 or WP_000741518.1 or WII_RS08310 | -
Gentisate:oxygen 1,2-oxidoreductase (decyclizing) | 2,5-dihydroxybenzoate + O2 <=> proton + Maleylpyruvate | cytosol | - | WP_000131689.1 or WII_RS13810 | -
3-Maleylpyruvate cis-trans-isomerase | Maleylpyruvate <=> 3-Fumarylpyruvate | cytosol | - | WP_000861334.1 | -
Arogenate dehydrogenase (NAD+) | L-Arogenate + Nicotinamide adenine dinucleotide <=> Carbon dioxide + Nicotinamide adenine dinucleotide - reduced + L-tyrosine | cytosol | 1.3.1.43 | 1169379.3.2985_10_23.peg | -
2-iminoacetate synthase | S-Adenosyl-L-methionine + Nicotinamide adenine dinucleotide phosphate - reduced + L-tyrosine <=> 5-Deoxyadenosine + proton + Iminoglycine + L-methionine + Nicotinamide adenine dinucleotide phosphate + p-Cresol | cytosol | - | 1169379.3.4474.peg | -
Tyrosine Transaminase | 2-Oxoglutarate + L-tyrosine <=> 3-(4-hydroxyphenyl)pyruvate + L-glutamate | cytosol | 2.6.1.1, 2.6.1.5, 2.6.1.57, 2.6.1.9 | 1169379.3.1061_21.peg or 1169379.3.2335_20.peg or 1169379.3.4544_16.peg or 1169379.3.4878_21.peg | -
4-Hydroxyphenylpyruvate:Oxygen Oxidoreductase | 3-(4-hydroxyphenyl)pyruvate + O2 => Carbon dioxide + homogentisate | cytosol | 1.13.11.27 | WII_RS15815 or WII_RS15815 | -
prephenate dehydrogenase | Nicotinamide adenine dinucleotide + Prephenate => 3-(4-hydroxyphenyl)pyruvate + Carbon dioxide + Nicotinamide adenine dinucleotide - reduced | cytosol | 1.3.1.12 | 1169379.3.2985_10_23.peg | -
PrephenateNADP+ oxidoreductase(decarboxylating) | Nicotinamide adenine dinucleotide phosphate + Prephenate => 3-(4-hydroxyphenyl)pyruvate + Carbon dioxide + Nicotinamide adenine dinucleotide phosphate - reduced | cytosol | 1.3.1.13 | WII_RS23935 | -
Tyramine:Oxygen Oxidoreductase (Deaminating) (Flavin-Containing) (Cytosol) | Water + O2 + Tyramine => (4-hydroxyphenyl)acetaldehyde + Hydrogen peroxide + Ammonium | cytosol | 1.4.3.21, 1.4.3.4, 1.4.9.2, 1.4.99.4 | WII_RS07125 | -

Genes: 1169379.3.4474.peg, WP_001058802.1, WII_RS06390, WII_RS03210, WII_RS18910, WII_RS15530, WP_000741518.1, WII_RS08310, WII_RS15815, WP_000131689.1, WII_RS13810, 1169379.3.2985_10_23.peg, WP_000861334.1, WII_RS23935, WII_RS07125, 1169379.3.1061_21.peg, 1169379.3.2335_20.peg, 1169379.3.4544_16.peg, 1169379.3.4878_21.peg